Inositol phosphate metabolism - Flavobacterium sp. CFS9
KEGG pathway flq00562
Organism: Flavobacterium sp. CFS9 (Prokaryotes > Bacteria > Bacteroidota > Flavobacterium)
Derived from the reference map by orthology, which does not show that the pathway is active here.
Only part of this genome's gene assignments is listed here.
Class: Metabolism > Carbohydrate metabolism

## Reactions
Glycerone phosphate => D-Glyceraldehyde 3-phosphate. D-Glyceraldehyde 3-phosphate <=> Glycerone phosphate (R01015, EC 5.3.1.1). Catalysed by triosephosphate isomerase (TIM): tpiA (CFS9_32660).
